A KEGG organism pathway
Organism: Escherichia coli O145:H28 RM13516 (EHEC) (Prokaryotes > Bacteria > Enterobacteria > Escherichia)
Projected from a reference pathway through KEGG orthologs, so not all of it need apply to this organism.

Reaction sequence 1
1. Acetyl-CoA + Oxaloacetate <=> Citrate. Citrate + CoA <=> Acetyl-CoA + H2O + Oxaloacetate (R00351, EC 2.3.3.1). Catalysed by citrate synthase: gltA (ECRM13516_0678).
2. Citrate <=> Isocitrate. Citrate <=> cis-Aconitate + H2O (R01325, EC 4.2.1.3). Catalysed by aconitate hydratase: ybhJ (ECRM13516_0743), acnA (ECRM13516_1662); aconitate hydratase 2 / 2-methylisocitrate dehydratase: acnB (ECRM13516_0123). Then: Isocitrate <=> cis-Aconitate + H2O (R01900, EC 4.2.1.3). Catalysed by aconitate hydratase: ybhJ, acnA; aconitate hydratase 2 / 2-methylisocitrate dehydratase: acnB. Alternatively: Citrate <=> Isocitrate (R01324, EC 4.2.1.3). Catalysed by aconitate hydratase: ybhJ, acnA; aconitate hydratase 2 / 2-methylisocitrate dehydratase: acnB.
3. Isocitrate => 2-Oxoglutarate. Isocitrate + NADP+ <=> Oxalosuccinate + NADPH + H+ (R01899, EC 1.1.1.42). Catalysed by isocitrate dehydrogenase: icdA (ECRM13516_1466). Then: Oxalosuccinate <=> 2-Oxoglutarate + CO2 (R00268, EC 1.1.1.42). Catalysed by isocitrate dehydrogenase: icdA. Alternatively: Isocitrate + NADP+ <=> 2-Oxoglutarate + CO2 + NADPH + H+ (R00267, EC 1.1.1.42). Catalysed by isocitrate dehydrogenase: icdA.
4. 2-Oxoglutarate + Enzyme N6-(lipoyl)lysine => [Dihydrolipoyllysine-residue succinyltransferase] S-succinyldihydrolipoyllysine. 2-Oxoglutarate + Thiamin diphosphate <=> 3-Carboxy-1-hydroxypropyl-ThPP + CO2 (R00621, EC 1.2.4.2). Catalysed by 2-oxoglutarate dehydrogenase E1 component: sucA (ECRM13516_0686). Then: 3-Carboxy-1-hydroxypropyl-ThPP + Enzyme N6-(lipoyl)lysine <=> [Dihydrolipoyllysine-residue succinyltransferase] S-succinyldihydrolipoyllysine + Thiamin diphosphate (R03316, EC 1.2.4.2). Catalysed by 2-oxoglutarate dehydrogenase E1 component: sucA. Alternatively: 2-Oxoglutarate + Enzyme N6-(lipoyl)lysine <=> [Dihydrolipoyllysine-residue succinyltransferase] S-succinyldihydrolipoyllysine + CO2 (R01700, EC 1.2.4.2). Catalysed by 2-oxoglutarate dehydrogenase E1 component: sucA.
5. [Dihydrolipoyllysine-residue succinyltransferase] S-succinyldihydrolipoyllysine <=> Succinyl-CoA + Enzyme N6-(dihydrolipoyl)lysine. Succinyl-CoA + Enzyme N6-(dihydrolipoyl)lysine <=> CoA + [Dihydrolipoyllysine-residue succinyltransferase] S-succinyldihydrolipoyllysine (R02570, EC 2.3.1.61). Catalysed by 2-oxoglutarate dehydrogenase E2 component (dihydrolipoamide succinyltransferase): sucB (ECRM13516_0687).
6. Enzyme N6-(dihydrolipoyl)lysine <=> Enzyme N6-(lipoyl)lysine. Enzyme N6-(dihydrolipoyl)lysine + NAD+ <=> Enzyme N6-(lipoyl)lysine + NADH + H+ (R07618, EC 1.8.1.4). Catalysed by dihydrolipoyl dehydrogenase: lpdA (ECRM13516_0121).
7. Succinyl-CoA <=> Succinate. ATP + Succinate + CoA <=> ADP + Orthophosphate + Succinyl-CoA (R00405, EC 6.2.1.5). Catalysed by succinyl-CoA synthetase alpha subunit: sucD (ECRM13516_0689); succinyl-CoA synthetase beta subunit: sucC (ECRM13516_0688).
8. Succinate <=> Fumarate. Quinone + Succinate <=> Hydroquinone + Fumarate (R02164, EC 1.3.5.1). Catalysed by succinate dehydrogenase flavoprotein subunit: sdhA (ECRM13516_0683); succinate dehydrogenase iron-sulfur subunit: sdhB (ECRM13516_0684); succinate dehydrogenase cytochrome b subunit: sdhC (ECRM13516_0681); succinate dehydrogenase membrane anchor subunit: sdhD (ECRM13516_0682); succinate dehydrogenase flavoprotein subunit: frdA (ECRM13516_5191); succinate dehydrogenase iron-sulfur subunit: frdB (ECRM13516_5192); succinate dehydrogenase subunit C: frdC (ECRM13516_5193); succinate dehydrogenase subunit D: frdD (ECRM13516_5194).
9. Fumarate <=> (S)-Malate. (S)-Malate <=> Fumarate + H2O (R01082, EC 4.2.1.2). Catalysed by fumarate hydratase D: ECRM13516_2073; fumarate hydratase, class I: fumA (ECRM13516_2006), ECRM13516_0693, fumB (ECRM13516_5005); fumarate hydratase, class II: fumC (ECRM13516_2005); fumarate hydratase E: yggD (ECRM13516_3657).
10. (S)-Malate => Oxaloacetate. (S)-Malate + NAD+ <=> Oxaloacetate + NADH + H+ (R00342, EC 1.1.1.37). Catalysed by malate dehydrogenase: mdh (ECRM13516_3993). Alternatively: (S)-Malate + Quinone <=> Oxaloacetate + Hydroquinone (R00361, EC 1.1.5.4). Catalysed by malate dehydrogenase (quinone): yojH (ECRM13516_2915).

Reaction sequence 2
1. Pyruvate + Thiamin diphosphate => 2-(alpha-Hydroxyethyl)thiamine diphosphate. Pyruvate + Thiamin diphosphate <=> 2-(alpha-Hydroxyethyl)thiamine diphosphate + CO2 (R00014, EC 1.2.4.1). Catalysed by pyruvate dehydrogenase E1 component: aceE (ECRM13516_0119).
2. 2-(alpha-Hydroxyethyl)thiamine diphosphate + Enzyme N6-(lipoyl)lysine <=> [Dihydrolipoyllysine-residue acetyltransferase] S-acetyldihydrolipoyllysine + Thiamin diphosphate (R03270, EC 1.2.4.1). Catalysed by pyruvate dehydrogenase E1 component: aceE.
3. [Dihydrolipoyllysine-residue acetyltransferase] S-acetyldihydrolipoyllysine <=> Acetyl-CoA + Enzyme N6-(dihydrolipoyl)lysine. Acetyl-CoA + Enzyme N6-(dihydrolipoyl)lysine <=> CoA + [Dihydrolipoyllysine-residue acetyltransferase] S-acetyldihydrolipoyllysine (R02569, EC 2.3.1.12). Catalysed by pyruvate dehydrogenase E2 component (dihydrolipoyllysine-residue acetyltransferase): aceF (ECRM13516_0120).
- Alternative to steps 1-3: Pyruvate => Acetyl-CoA. Pyruvate + CoA + NAD+ <=> Acetyl-CoA + CO2 + NADH + H+ (R00209, EC 1.2.1.104). Catalysed by pyruvate dehydrogenase E1 component: aceE; dihydrolipoyl dehydrogenase: lpdA; pyruvate dehydrogenase E2 component (dihydrolipoyllysine-residue acetyltransferase): aceF. Alternatively: 2 Reduced ferredoxin + Acetyl-CoA + CO2 + 2 H+ <=> 2 Oxidized ferredoxin + Pyruvate + CoA (R01196, EC 1.2.7.1). Catalysed by pyruvate-ferredoxin/flavodoxin oxidoreductase: ydbK (ECRM13516_1742). Alternatively: Pyruvate + CoA + Oxidized flavodoxin <=> Acetyl-CoA + CO2 + Reduced flavodoxin (R10866, EC 1.2.8.1). Catalysed by pyruvate-ferredoxin/flavodoxin oxidoreductase: ydbK.
4. Enzyme N6-(dihydrolipoyl)lysine <=> Enzyme N6-(lipoyl)lysine. Reaction R07618 (lpdA), as in step 6 of reaction sequence 1.

Further reactions
- Oxaloacetate => Phosphoenolpyruvate. ATP + Oxaloacetate <=> ADP + Phosphoenolpyruvate + CO2 (R00341, EC 4.1.1.49). Catalysed by phosphoenolpyruvate carboxykinase (ATP): pckA (ECRM13516_4144).

This pathway is Citrate cycle (TCA cycle) - Escherichia coli O145:H28 RM13516 (EHEC).
KEGG pathway ecoh00020
Class: Metabolism > Carbohydrate metabolism

Modules complete in this genome
- Citrate cycle, first carbon oxidation, oxaloacetate => 2-oxoglutarate (M00010)
- Citrate cycle, second carbon oxidation, 2-oxoglutarate => oxaloacetate (M00011)
- Gluconeogenesis, oxaloacetate => fructose-6P (M00003)
- Citrate cycle (TCA cycle, Krebs cycle) (M00009)
- Pyruvate oxidation, pyruvate => acetyl-CoA (M00307)
- Methylcitrate cycle (M00982)
